Photobacterium_sp_A22_bc66_testmultiplegenomes (TheMEMOLab/SalmonMicrobialGenomeAtlas_SMGA): Tetrahydrobiopterin metabolism
Organism: an organism or community that the file does not name
4 reactions and 4 genes.

1. GTP Cyclohydrolase I, EC 3.5.4.16
   GTP + Water -> 7,8-dihydroneopterin 3-triphosphate(4-) + Formate + proton  (cytosol)
   Genes: Photobacterium_sp._A22_bc66__testmultiplegenomes.RAST.CDS.2417 or Photobacterium_sp._A22_bc66__testmultiplegenomes.RAST.CDS.2416

2. Tetrahydrobiopterin-4A-Carbinolamine Dehydratase
   4a-hydroxytetrahydrobiopterin -> 6,7-dihydrobiopterin + Water  (cytosol)
   Genes: Photobacterium_sp._A22_bc66__testmultiplegenomes.RAST.CDS.5340

3. 6, 7-Dihydropteridine Reductase, EC 1.5.1.34
   6,7-dihydrobiopterin + proton + Nicotinamide adenine dinucleotide - reduced -> Nicotinamide adenine dinucleotide + 5,6,7,8-tetrahydrobiopterin  (cytosol)
   Genes: Photobacterium_sp._A22_bc66__testmultiplegenomes.RAST.CDS.4025

4. NADPH:6, 7-Dihydropteridine Oxidoreductase Ec:1.5.1.34
   6,7-dihydrobiopterin + proton + Nicotinamide adenine dinucleotide phosphate - reduced -> Nicotinamide adenine dinucleotide phosphate + 5,6,7,8-tetrahydrobiopterin  (cytosol)
   Genes: Photobacterium_sp._A22_bc66__testmultiplegenomes.RAST.CDS.4025

Genes: Photobacterium_sp._A22_bc66__testmultiplegenomes.RAST.CDS.4025, Photobacterium_sp._A22_bc66__testmultiplegenomes.RAST.CDS.2417, Photobacterium_sp._A22_bc66__testmultiplegenomes.RAST.CDS.2416, Photobacterium_sp._A22_bc66__testmultiplegenomes.RAST.CDS.5340